One subsystem of Model Exported from COBRA Toolbox (ashi198/GSMM_internship), a genome-scale metabolic model of an organism or community that the file does not name: 13 reactions and 12 genes.
The model file names no subsystems; reactions are grouped by the subsystem or pathway that their identifiers have in BiGG, VMH, KEGG or MetaCyc, so a group may be only a fragment of its pathway.

1. pimeloyl-CoA:L-alanine C-carboxyhexanoyltransferase (decarboxylating)
   L-Alanine + Pimeloyl-CoA ⇌ CoA + CO2 + 8-Amino-7-oxononanoate  (unknownCompartment1)
   Genes: COBRAProtein203 [WP_017094962.1] or COBRAProtein204 [WP_102300252.1]
   Note: Included by getKEGGModelForOrganism (using HMMs)

2. S-Adenosyl-L-methionine:8-amino-7-oxononanoate aminotransferase
   S-Adenosyl-L-methionine + 8-Amino-7-oxononanoate ⇌ 7,8-Diaminononanoate + S-Adenosyl-4-methylthio-2-oxobutanoate  (unknownCompartment1)
   Genes: COBRAProtein277 [WP_102300253.1]
   Note: Included by getKEGGModelForOrganism (using HMMs)

3. 7,8-Diaminononanoate:carbon-dioxide cyclo-ligase
   ATP + CO2 + 7,8-Diaminononanoate ⇌ ADP + Orthophosphate + Dethiobiotin  (unknownCompartment1)
   Genes: COBRAProtein632 [WP_029223420.1]
   Note: Included by getKEGGModelForOrganism (using HMMs)

4. pimeloyl-[acyl-carrier protein]:L-alanine C-pimeloyltransferase (decarboxylating)
   L-Alanine + Pimeloyl-[acyl-carrier protein] ⇌ CO2 + Acyl-carrier protein + 8-Amino-7-oxononanoate  (unknownCompartment1)
   Genes: COBRAProtein203 [WP_017094962.1] or COBRAProtein204 [WP_102300252.1]
   Note: Included by getKEGGModelForOrganism (using HMMs)

5. malonyl-[acyl-carrier protein]-methyl-ester:malonyl-[acyl-carrier protein] C-acyltransferase
   Malonyl-[acyl-carrier protein] + Malonyl-[acp] methyl ester ⇌ CO2 + Acyl-carrier protein + 3-Ketoglutaryl-[acp] methyl ester  (unknownCompartment1)
   Genes: COBRAProtein208 [WP_010436883.1] or COBRAProtein209 [WP_102276398.1]
   Note: Included by getKEGGModelForOrganism (using HMMs)

6. glutaryl-[acp]-methyl-ester:malonyl-[acyl-carrier protein] C-acyltransferase (decarboxylating)
   Malonyl-[acyl-carrier protein] + Glutaryl-[acp] methyl ester ⇌ CO2 + Acyl-carrier protein + 3-Ketopimeloyl-[acp] methyl ester  (unknownCompartment1)
   Genes: COBRAProtein208 [WP_010436883.1] or COBRAProtein209 [WP_102276398.1]
   Note: Included by getKEGGModelForOrganism (using HMMs)

7. 3-hydroxypimeloyl-[acp]-methyl-ester:NADP+ oxidoreductase
   NADPH + H+ + 3-Ketopimeloyl-[acp] methyl ester ⇌ NADP+ + 3-Hydroxypimeloyl-[acp] methyl ester  (unknownCompartment1)
   Genes: COBRAProtein23 [WP_029223568.1] or COBRAProtein26 [WP_102300288.1]
   Note: Included by getKEGGModelForOrganism (using HMMs)

8. 3-hydroxypimeloyl-[acp]-methyl-ester hydro-lyase
   3-Hydroxypimeloyl-[acp] methyl ester ⇌ H2O + Enoylpimeloyl-[acp] methyl ester  (unknownCompartment1)
   Genes: COBRAProtein663 [WP_017107190.1]
   Note: Included by getKEGGModelForOrganism (using HMMs)

9. 3-hydroxyglutaryl-[acp]-methyl-ester:NADP+ oxidoreductase
   NADPH + H+ + 3-Ketoglutaryl-[acp] methyl ester ⇌ NADP+ + 3-Hydroxyglutaryl-[acp] methyl ester  (unknownCompartment1)
   Genes: COBRAProtein23 [WP_029223568.1] or COBRAProtein26 [WP_102300288.1]
   Note: Included by getKEGGModelForOrganism (using HMMs)

10. 3-hydroxyglutaryl-[acp]-methyl-ester hydro-lyase
   3-Hydroxyglutaryl-[acp] methyl ester ⇌ H2O + Enoylglutaryl-[acp] methyl ester  (unknownCompartment1)
   Genes: COBRAProtein663 [WP_017107190.1]
   Note: Included by getKEGGModelForOrganism (using HMMs)

11. S-adenosyl-L-methionine:malonyl-[acyl-carrier protein] O-methyltransferase
   S-Adenosyl-L-methionine + Malonyl-[acyl-carrier protein] ⇌ S-Adenosyl-L-homocysteine + Malonyl-[acp] methyl ester  (unknownCompartment1)
   Genes: COBRAProtein648 [WP_102300251.1]
   Note: Included by getKEGGModelForOrganism (using HMMs)

12. pimeloyl-[acyl-carrier protein]-methyl-ester hydrolase
   H2O + Pimeloyl-[acyl-carrier protein] methyl ester ⇌ Methanol + Pimeloyl-[acyl-carrier protein]  (unknownCompartment1)
   Genes: COBRAProtein360 [WP_102294631.1]
   Note: Included by getKEGGModelForOrganism (using HMMs)

13. biotin:NADP+ S-oxidoreductase (biotin S-oxide-forming)
   NADPH + H+ + Biotin sulfoxide ⇌ H2O + NADP+ + Biotin  (unknownCompartment1)
   Genes: COBRAProtein78 [WP_102364397.1]
   Note: Included by getKEGGModelForOrganism (using HMMs)

Subsystem: Biotin metabolism